Reactions with no subsystem in Porphyromonas somerae KA00683
Subsystem of EMBL GEMs Porphyromonas somerae KA00683, a genome-scale metabolic model of Porphyromonas somerae KA00683. It holds 7 reactions and 4 genes.

reaction | equation | compartment | EC | gene rule | PMID
2-hydroxyhepta-2,4-diene-1,7-dioate isomerase | 2-Hydroxyhepta-2-4-dienedioate ⇌ 2-Oxohept-3-ene-1,7-dioate | cytosol | - | - | -
IMP cyclohydrolase | 5-Formamido-1-(5-phospho-D-ribosyl)imidazole-4-carboxamide → H2O + IMP | cytosol | 3.5.4.10 | WP_060935426.1 | -
Phosphoglycerate kinase | 3-Phospho-D-glyceroyl phosphate + ADP ⇌ 3-Phospho-D-glycerate + ATP | cytosol | - | WP_060935999.1 | -
Oxygen Independent coproporphyrinogen-III oxidase | 2 S-Adenosyl-L-methionine + Coproporphyrinogen III + 2 Nicotinamide adenine dinucleotide phosphate - reduced + 2 Ferredoxin (oxidized form 4:2) → 2 CO2 + 2 5'-Deoxyadenosine + 2 H+ + 2 L-Methionine + 2 Nicotinamide adenine dinucleotide phosphate + Protoporphyrinogen IX + 2 Ferredoxin (reduced form 4:2) | cytosol | - | WP_060935048.1 | -
Ferredoxin : nadp reductase | H+ + Nicotinamide adenine dinucleotide - reduced + 2 Nicotinamide adenine dinucleotide phosphate + Ferredoxin (reduced form 4:2) → Nicotinamide adenine dinucleotide + 2 Nicotinamide adenine dinucleotide phosphate - reduced + Ferredoxin (oxidized form 4:2) | cytosol | - | WP_060936069.1 | -
Sulfite reductase (ferredoxin dependent) | 8 H+ + Sulfite + 3 Ferredoxin (reduced form 4:2) → 3 H2O + Hydrogen sulfide + 3 Ferredoxin (oxidized form 4:2) | cytosol | - | - | -
Biomass reaction | 0.000215957 10-Formyltetrahydrofolate + 0.497466 L-Alanine + 0.000215957 S-Adenosyl-L-methionine + 0.286451 L-Arginine + 0.233442 L-Asparagine + 0.233442 L-Aspartate + 52.4155 ATP + 0.00504062 Calcium + 0.00504062 Chloride + 0.000557809 Coenzyme A + 9.68419e-05 Co2+ + 0.129292 CTP + 0.000686609 Cu2+ + 0.0886878 L-Cysteine + 0.0253397 DATP + 0.0261638 DCTP + 0.0261638 DGTP + 0.0253397 DTTP + 0.000215957 Flavin adenine dinucleotide oxidized + 0.00650293 Fe2+ + 0.00756142 Fe3+ + 0.254849 L-Glutamine + 0.254849 L-Glutamate + 0.59329 Glycine + 0.208303 GTP + 47.0666 H2O + 0.0917461 L-Histidine + 0.281354 L-Isoleucine + 0.189029 Potassium + 0.436303 L-Leucine + 0.332324 L-Lysine + 0.148832 L-Methionine + 0.00840103 Magnesium + 0.000215957 5,10-Methylenetetrahydrofolate + 0.000669178 Mn2+ + 9.68419e-05 Menaquinol 8 + 0.00177318 Nicotinamide adenine dinucleotide + 0.000432883 Nicotinamide adenine dinucleotide phosphate + 0.179414 L-Phenylalanine + 0.214074 L-Proline + 0.000215957 Pyridoxal 5'-phosphate + 0.000215957 Riboflavin + 0.208977 L-Serine + 0.004201 Sulfate + 0.000215957 5,6,7,8-Tetrahydrofolate + 0.000215957 Thiamine diphosphate + 0.245675 L-Threonine + 0.0550478 L-Tryptophan + 0.133541 L-Tyrosine + 0.0968419 Undecaprenyl-diphospho-N-acetylmuramoyl-(N-acetylglucosamine)-L-ala-D-glu-meso-2,6-diaminopimeloyl-D-ala-D-ala + 0.139553 UTP + 0.409798 L-Valine + 0.000330231 Zinc → 52.2462 ADP + 52.2462 H+ + 52.242 Phosphate + 0.749462 Diphosphate | cytosol | - | - | -